1309.182 (emmamglass/ProbioticsAndWomensHealth): Fatty acid biosynthesis
Organism: Streptococcus mutans
35 reactions and 20 genes.
The model file names no subsystems; reactions are grouped by the subsystem or pathway that their identifiers have in BiGG, VMH, KEGG or MetaCyc, so a group may be only a fragment of its pathway.
Gene identifiers with a prefix, such as mro:MROS_1987, appear to be sequence matches in KEGG and can belong to other species.

1. (3R)-3-Hydroxypalmitoyl-[acyl-carrier-protein]:NADP+ oxidoreductase, EC 1.1.1.100, 2.3.1.85, 2.3.1.86
   R-3-hydroxypalmitoyl-acyl-carrierprotein- + NADP + 2 H+ ⇌ 3-oxohexadecanoyl-acp + NADPH  (cytosol)
   Genes: mro:MROS_1987 or smj:SMULJ23_0398 or dwd:DSCW_59070

2. 3-oxoacyl-[acyl-carrier-protein] synthase, EC 2.3.1.179, 2.3.1.180, 2.3.1.41
   Myristoyl-ACP + Malonyl-acyl-carrierprotein- ⇌ CO2 + 3-oxohexadecanoyl-acp + ACP  (cytosol)
   Genes: kpul:GXN76_01460 or ppsc:EHS13_15185 or smut:SMUGS5_07875

3. FabD, EC 2.3.1.39, 2.3.1.85, 2.3.1.86
   Malonyl-CoA + ACP + H+ ⇌ Malonyl-acyl-carrierprotein- + CoA  (cytosol)
   Genes: smut:SMUGS5_07885 or hhw:NCTC503_02682 or srat:FY406_05830

4. 3-oxo-hexanoyl-[acyl-carrier protein] synthase, EC 2.3.1.179, 2.3.1.180, 2.3.1.41
   Butyryl-ACP + Malonyl-acyl-carrierprotein- ⇌ CO2 + 3-Oxohexanoyl-[acp] + ACP  (cytosol)
   Genes: kpul:GXN76_01460 or ppsc:EHS13_15185 or smut:SMUGS5_07875

5. 3-Hydroxyhexanoyl-[Acyl-Carrier Protein] Reductase, EC 1.1.1.100, 2.3.1.85, 2.3.1.86
   D-3-Hydroxyhexanoyl-[acp] + NADP ⇌ 3-Oxohexanoyl-[acp] + NADPH  (cytosol)
   Genes: mro:MROS_1987 or smj:SMULJ23_0398 or dwd:DSCW_59070

6. Fatty-Acyl-Acp Hydrolase (N-C8:0), EC 3.1.2.-, 3.1.2.14
   Octanoyl-ACP + H2O ⇌ octanoate + H+ + ACP  (cytosol)
   Genes: clb:Clo1100_1751 or ceu:A7L45_11005 or smc:SmuNN2025_0684

7. Fatty-Acyl-Acp Hydrolase (N-C10:0), EC 3.1.2.-, 3.1.2.14
   Decanoyl-ACP + H2O ⇌ Decanoate + H+ + ACP  (cytosol)
   Genes: clb:Clo1100_1751 or ceu:A7L45_11005 or smc:SmuNN2025_0684

8. 3.1.2.21-RXN, EC 3.1.2.14
   Dodecanoyl-ACP + H2O ⇌ ddca + H+ + ACP  (cytosol)
   Genes: clb:Clo1100_1751 or ceu:A7L45_11005 or smc:SmuNN2025_0684

9. 3-oxo-decanoyl-[acyl-carrier protein] synthase, EC 2.3.1.179, 2.3.1.180, 2.3.1.41
   Octanoyl-ACP + Malonyl-acyl-carrierprotein- ⇌ CO2 + 3-oxodecanoyl-acp + ACP  (cytosol)
   Genes: kpul:GXN76_01460 or ppsc:EHS13_15185 or smut:SMUGS5_07875

10. (3R)-3-Hydroxydecanoyl-[acyl-carrier-protein]:NADP+ oxidoreductase, EC 1.1.1.100, 2.3.1.85, 2.3.1.86
   (R)-3-Hydroxydecanoyl-[acyl-carrier protein] + NADP ⇌ 3-oxodecanoyl-acp + NADPH + H+  (cytosol)
   Genes: mro:MROS_1987 or smj:SMULJ23_0398 or dwd:DSCW_59070

11. Beta-Ketoacyl-Acp Synthetase, EC 2.3.1.179, 2.3.1.180, 2.3.1.41
   Dodecanoyl-ACP + Malonyl-acyl-carrierprotein- ⇌ CO2 + 3-oxotetradecanoyl-acp + ACP  (cytosol)
   Genes: kpul:GXN76_01460 or ppsc:EHS13_15185 or smut:SMUGS5_07875

12. 3-Oxo-Meristoyl-[Acyl-Carrier Protein] Reductase, EC 1.1.1.100, 2.3.1.85, 2.3.1.86
   HMA + NADP ⇌ 3-oxotetradecanoyl-acp + NADPH  (cytosol)
   Genes: mro:MROS_1987 or smj:SMULJ23_0398 or dwd:DSCW_59070

13. 3-oxo-octanoyl-[acyl-carrier protein] synthase, EC 2.3.1.179, 2.3.1.180, 2.3.1.41
   Hexanoyl-ACP + H+ + Malonyl-acyl-carrierprotein- ⇌ CO2 + 3-oxooctanoyl-acp + ACP  (cytosol)
   Genes: kpul:GXN76_01460 or ppsc:EHS13_15185 or smut:SMUGS5_07875

14. (3R)-3-Hydroxyoctanoyl-[acyl-carrier-protein]:NADP+ oxidoreductase, EC 1.1.1.100, 2.3.1.85, 2.3.1.86
   (R)-3-Hydroxyoctanoyl-[acyl-carrier protein] + NADP ⇌ 3-oxooctanoyl-acp + NADPH + H+  (cytosol)
   Genes: mro:MROS_1987 or smj:SMULJ23_0398 or dwd:DSCW_59070

15. Acetoacetyl-[Acyl-Carrier Protein] Synthase, EC 2.3.1.179, 2.3.1.180, 2.3.1.41
   Acetyl-ACP + Malonyl-acyl-carrierprotein- ⇌ CO2 + Acetoacetyl-ACP + ACP  (cytosol)
   Genes: kpul:GXN76_01460 or ppsc:EHS13_15185 or smut:SMUGS5_07875

16. (3R)-3-Hydroxybutanoyl-[acyl-carrier protein]:NADP+ oxidoreductase, EC 1.1.1.100, 2.3.1.85, 2.3.1.86
   (R)-3-Hydroxybutanoyl-[acyl-carrier protein] + NADP ⇌ Acetoacetyl-ACP + NADPH  (cytosol)
   Genes: mro:MROS_1987 or smj:SMULJ23_0398 or dwd:DSCW_59070

17. 3-oxo-dodecanoyl-[acyl-carrier protein] synthase, EC 2.3.1.179, 2.3.1.180, 2.3.1.41
   Decanoyl-ACP + Malonyl-acyl-carrierprotein- ⇌ CO2 + 3-oxododecanoyl-acp + ACP  (cytosol)
   Genes: kpul:GXN76_01460 or ppsc:EHS13_15185 or smut:SMUGS5_07875

18. 3-Oxo-Dodecanoyl-[Acyl-Carrier Protein] Reductase, EC 1.1.1.100, 2.3.1.85, 2.3.1.86
   D-3-Hydroxydodecanoyl-[acp] + NADP ⇌ 3-oxododecanoyl-acp + NADPH  (cytosol)
   Genes: mro:MROS_1987 or smj:SMULJ23_0398 or dwd:DSCW_59070

19. 3-Oxoacyl-[Acyl-Carrier-Protein] Synthase Homolog, EC 2.3.1.-, 2.3.1.179, 2.3.1.41
   hexadecanoyl-acp + H+ + Malonyl-acyl-carrierprotein- ⇌ 3-Oxostearoyl-[acp] + CO2 + ACP  (cytosol)
   Genes: kpul:GXN76_01460 or ppsc:EHS13_15185 or smut:SMUGS5_07875

20. ACCOACr, EC 6.4.1.2
   ATP + Acetyl-CoA + H2CO3 → ADP + Phosphate + H+ + Malonyl-CoA  (cytosol)
   Genes: smut:SMUGS5_07855 or smut:SMUGS5_07870 or smu:SMU_1734 or smu:SMU_1736

21. Fatty-Acid Synthase, EC 2.3.1.85, 2.3.1.86, 4.2.1.58
   (R)-3-Hydroxyoctanoyl-[acyl-carrier protein] ⇌ (2E)-Octenoyl-[acp] + H2O  (cytosol)
   Genes: smut:SMUGS5_07865

22. Trans Oct-2-Enoyl-[Acp] Reductase, EC 1.3.1.9, 2.3.1.86
   NAD + Octanoyl-ACP ⇌ NADH + H+ + (2E)-Octenoyl-[acp]  (cytosol)
   Genes: smut:SMUGS5_05975 or smu:SMU_1742c

23. Fatty-Acid Synthase, EC 2.3.1.85, 2.3.1.86, 4.2.1.58
   D-3-Hydroxyhexanoyl-[acp] ⇌ (2E)-Hexenoyl-[acp] + H2O  (cytosol)
   Genes: smut:SMUGS5_07865

24. Trans Hex-2-Enoyl-[Acp]-Reductase, EC 1.3.1.9, 2.3.1.86
   NAD + Hexanoyl-ACP ⇌ NADH + H+ + (2E)-Hexenoyl-[acp]  (cytosol)
   Genes: smut:SMUGS5_05975 or smu:SMU_1742c

25. Fatty-Acid Synthase, EC 2.3.1.85, 2.3.1.86, 4.2.1.58
   (R)-3-Hydroxydecanoyl-[acyl-carrier protein] ⇌ H2O + H+ + (2E)-Decenoyl-[acp]  (cytosol)
   Genes: smut:SMUGS5_07865

26. decenoyl-[acyl-carrier-protein] delta2-trans-delta3-cis-isomerase, EC 5.3.3.14
   (2E)-Decenoyl-[acp] ⇌ cis-3-Decenoyl-[acyl-carrier protein]  (cytosol)
   Genes: smu:SMU_1746c

27. 2enoyl-acp reductase (c10:0), EC 1.3.1.9, 2.3.1.86
   NAD + Decanoyl-ACP ⇌ NADH + 2 H+ + (2E)-Decenoyl-[acp]  (cytosol)
   Genes: smut:SMUGS5_05975 or smu:SMU_1742c

28. Crotonoyl-[Acyl-Carrier-Protein] Hydratase, EC 4.2.1.58
   (R)-3-Hydroxybutanoyl-[acyl-carrier protein] ⇌ But-2-enoyl-[acyl-carrier protein] + H2O  (cytosol)
   Genes: smut:SMUGS5_07865

29. 2enoyl-acp reductase (c4:0), EC 1.3.1.9, 2.3.1.86
   NAD + Butyryl-ACP ⇌ NADH + 2 H+ + But-2-enoyl-[acyl-carrier protein]  (cytosol)
   Genes: smut:SMUGS5_05975 or smu:SMU_1742c

30. Fatty-Acid Synthase, EC 2.3.1.85, 2.3.1.86, 4.2.1.58
   D-3-Hydroxydodecanoyl-[acp] ⇌ (2E)-Dodecenoyl-[acp] + H2O  (cytosol)
   Genes: smut:SMUGS5_07865

31. Trans Dodec-2-Enoyl-[Acp] Reductase, EC 1.3.1.9, 2.3.1.86
   NAD + Dodecanoyl-ACP ⇌ NADH + 2 H+ + (2E)-Dodecenoyl-[acp]  (cytosol)
   Genes: smut:SMUGS5_05975 or smu:SMU_1742c

32. Fatty-Acid Synthase, EC 2.3.1.85, 2.3.1.86, 4.2.1.59
   HMA ⇌ (2E)-Tetradecenoyl-[acp] + H2O  (cytosol)
   Genes: smut:SMUGS5_07865

33. C-acyltransferase(decarboxylating, oxoacyl- and enoyl-reducing), EC 1.3.1.9, 2.3.1.86
   NAD + Myristoyl-ACP ⇌ NADH + 2 H+ + (2E)-Tetradecenoyl-[acp]  (cytosol)
   Genes: smut:SMUGS5_05975 or smu:SMU_1742c

34. Fatty-Acid Synthase, EC 2.3.1.85, 2.3.1.86, 4.2.1.61
   2 H+ + R-3-hydroxypalmitoyl-acyl-carrierprotein- ⇌ (2E)-Hexadecenoyl-[acp] + H2O  (cytosol)
   Genes: smut:SMUGS5_07865

35. 2enoyl-acp reductase (c16:0), EC 1.3.1.9, 2.3.1.86
   NAD + hexadecanoyl-acp ⇌ NADH + H+ + (2E)-Hexadecenoyl-[acp]  (cytosol)
   Genes: smut:SMUGS5_05975 or smu:SMU_1742c

Genes: smu:SMU_1746c, mro:MROS_1987, smj:SMULJ23_0398, dwd:DSCW_59070, smut:SMUGS5_07885, hhw:NCTC503_02682, srat:FY406_05830, smut:SMUGS5_07855, smut:SMUGS5_07870, smu:SMU_1734, smu:SMU_1736, smut:SMUGS5_07865, clb:Clo1100_1751, ceu:A7L45_11005, smc:SmuNN2025_0684, kpul:GXN76_01460, ppsc:EHS13_15185, smut:SMUGS5_07875, smut:SMUGS5_05975, smu:SMU_1742c